One subsystem of AGORA2 Edwardsiella tarda ATCC 23685, a genome-scale metabolic model of Edwardsiella tarda ATCC 23685, version 2.01: 178 reactions and 3 genes.

- 1-hydroxy S-ibuprofen-glucuronide + H2O -> 1-hydroxy S-ibuprofen + D-glucuronate + H+ in the cytosol. 1-hydroxy S-ibuprofen beta-glucuronidase, encoded by 500638.3.2773_56.peg.
- 1-OH-midazolam-glucuronide + H2O -> 1-OH-midazolam + D-glucuronate in the cytosol. 1-OH-midazolam-glucuronide beta-glucuronidase, encoded by 500638.3.2773_56.peg.
- 2-hydroxy-atorvastatin-acyl-glucuronide + H2O -> 2-hydroxy-atorvastatin-acid / ortho-hydroxy-atorvastatin acid + D-glucuronate + H+ in the cytosol. 2-hydroxy-atorvastatin-acyl-glucuronide beta-glucuronidase, encoded by 500638.3.2773_56.peg.
- 2-hydroxy-atorvastatin-lactone-glucuronide + H2O -> 2-hydroxy-atorvastatin-lactone / ortho-hydroxy-atorvastatin lactone + D-glucuronate in the cytosol. 2-hydroxy-atorvastatin-lactone-glucuronide beta-glucuronidase, encoded by 500638.3.2773_56.peg.
- 2-hydroxy S-ibuprofen-glucuronide + H2O -> 2-hydroxy-S-ibuprofen + D-glucuronate + H+ in the cytosol. 2-hydroxy-S-ibuprofen beta-glucuronidase, encoded by 500638.3.2773_56.peg.
- 2-Hydroxy Carbamazepine Glucuronide + H2O -> 2-Hydroxycarbamazepine + D-glucuronate in the cytosol. 2-Hydroxy Carbamazepine Glucuronide beta-glucuronidase, encoded by 500638.3.2773_56.peg.
- 2-Hydroxymetronidazole Glucuronide + H2O -> 2-Hydroxymetronidazole + D-glucuronate in the cytosol. 2-Hydroxymetronidazole Glucuronide beta-glucuronidase, encoded by 500638.3.2773_56.peg.
- 3-hydroxy S-ibuprofen-glucuronide + H2O -> 3-hydroxy S-ibuprofen + D-glucuronate + H+ in the cytosol. 3-hydroxy S-ibuprofen beta-glucuronidase, encoded by 500638.3.2773_56.peg.
- 3-Hydroxy Carbamazepine Glucuronide + H2O -> 3-Hydroxycarbamazepine + D-glucuronate in the cytosol. 3-Hydroxy Carbamazepine Glucuronide beta-glucuronidase, encoded by 500638.3.2773_56.peg.
- 3-Hydroxydesloratadine Glucuronide + H2O -> 3-Hydroxydesloratadine + D-glucuronate in the cytosol. 3-Hydroxydesloratadine Glucuronide beta-glucuronidase, encoded by 500638.3.2773_56.peg.
- 3-Hydroxy N-Desethylamiodarone Glucuronide (3-Hydroxy_MDEA_Glc) (M15) + H2O -> 3-Hydroxy N-Desethylamiodarone (3-Hydroxy_MDEA) (M8) + D-glucuronate in the cytosol. 3-Hydroxy N-Desethylamiodarone Glucuronide (3-Hydroxy_MDEA_Glc) (M15) beta-glucuronidase, encoded by 500638.3.2773_56.peg.
- 3-Hydroxymorphinan O-Glucuronide + H2O -> 3-Hydroxymorphinan + D-glucuronate in the cytosol. 3-Hydroxymorphinan O-Glucuronide beta-glucuronidase, encoded by 500638.3.2773_56.peg.
- 4-Dehydroxytempol 1-O-Glucuronide + H2O -> 4-Dehydroxytempol + D-glucuronate + H+ in the cytosol. 4-Dehydroxytempol 1-O-Glucuronide beta-glucuronidase, encoded by 500638.3.2773_56.peg.
- 4-OH-midazolam-glucuronide + H2O -> 4-OH-midazolam + D-glucuronate in the cytosol. 4-OH-midazolam-glucuronide beta-glucuronidase, encoded by 500638.3.2773_56.peg.
- 4-Hydroxydiclofenac Glucuronide + H2O -> 4-Hydroxydiclofenac + D-glucuronate + H+ in the cytosol. 4-Hydroxydiclofenac Glucuronide beta-glucuronidase, encoded by 500638.3.2773_56.peg.
- 4-Hydroxybenzyl Ketoprofen Glucuronide + H2O -> 4-Hydroxybenzyl Ketoprofen + D-glucuronate + H+ in the cytosol. 4-Hydroxybenzyl Ketoprofen Glucuronide beta-glucuronidase, encoded by 500638.3.2773_56.peg.
- 4-Hydroxy Levamisole Glucuronide + H2O -> 4-Hydroxy Levamisole (M1) + D-glucuronate in the cytosol. 4-Hydroxy Levamisole Glucuronide beta-glucuronidase, encoded by 500638.3.2773_56.peg.
- 4-Hydroxymethamphetamine Glucuronide + H2O -> 4-Hydroxymethamphetamine + D-glucuronate + H+ in the cytosol. 4-Hydroxymethamphetamine Glucuronide beta-glucuronidase, encoded by 500638.3.2773_56.peg.
- 4-Hydroxypropranolol Glucuronide + H2O -> 4-Hydroxypropanolol + D-glucuronate in the cytosol. 4-Hydroxypropranolol Glucuronide beta-glucuronidase, encoded by 500638.3.2773_56.peg.
- 4-Hydroxy Triazolam Glucuronide + H2O -> 4-Hydroxytriazolam + D-glucuronate in the cytosol. 4-Hydroxy Triazolam Glucuronide beta-glucuronidase, encoded by 500638.3.2773_56.peg.
- 4-Hydroxyvoriconazole Glucuronide + H2O -> 4-Hydroxyvoriconazole + D-glucuronate + H+ in the cytosol. 4-Hydroxyvoriconazole Glucuronide beta-glucuronidase, encoded by 500638.3.2773_56.peg.
- 5-hydroxy-fluvastatin-glucuronide + H2O -> 5-hydroxy-fluvastatin + D-glucuronate in the cytosol. 5-hydroxy-fluvastatin-glucuronide beta-glucuronidase, encoded by 500638.3.2773_56.peg.
- 5-Hydroxy-Sulfapyridine-O-Glucuronide + H2O -> 5-Hydroxy-Sulfapyridine + D-glucuronate + H+ in the cytosol. 5-Hydroxy-Sulfapyridine-O-Glucuronide beta-glucuronidase, encoded by 500638.3.2773_56.peg.
- 6-beta-OH-gliclazide-glucuronide + H2O -> 6-beta-OH-gliclazide + D-glucuronate in the cytosol. 6-beta-OH-gliclazide-glucuronide beta-glucuronidase, encoded by 500638.3.2773_56.peg.
- 6-hydroxy-fluvastatin-glucuronide + H2O -> 6-hydroxy-fluvastatin + D-glucuronate in the cytosol. 6-hydroxy-fluvastatin-glucuronide beta-glucuronidase, encoded by 500638.3.2773_56.peg.
- 7-beta-OH-gliclazide-glucuronide + H2O -> 7-beta-OH-gliclazide + D-glucuronate in the cytosol. 7-beta-OH-gliclazide beta-glucuronidase, encoded by 500638.3.2773_56.peg.
- 7-hydroxy-Efavirenz Glucuronide + H2O -> 7-hydroxy-Efavirenz + D-glucuronate + H+ in the cytosol. 7-hydroxy-Efavirenz Glucuronide beta-glucuronidase, encoded by 500638.3.2773_56.peg.
- 8,14-Dihydroxyefavirenz Glucuronide + H2O -> 8,14-Dihydroxyefavirenz + D-glucuronate + H+ in the cytosol. 8 14-Dihydroxyefavirenz Glucuronide beta-glucuronidase, encoded by 500638.3.2773_56.peg.
- 8-hydroxy-Efavirenz Glucuronide + H2O -> 8-hydroxy-Efavirenz + D-glucuronate + H+ in the cytosol. 8-hydroxy-Efavirenz Glucuronide beta-glucuronidase, encoded by 500638.3.2773_56.peg.
- Acetaminophen glucuronide + H2O -> acetaminophen/ paracetamol + D-glucuronate in the cytosol. Acetaminophen glucuronide beta-glucuronidase, encoded by 500638.3.2773_56.peg.
- Acetaminophen Glucuronide + H2O -> acetaminophen/ paracetamol + D-glucuronate in the cytosol. Acetaminophen Glucuronide beta-glucuronidase, encoded by 500638.3.2773_56.peg.
- Acetyl 4-Aminobenzoylglycine Glucuronide + H2O -> Acetyl 4-Aminobenzoylglycine + D-glucuronate in the cytosol. Acetyl 4-Aminobenzoylglycine Glucuronide beta-glucuronidase, encoded by 500638.3.2773_56.peg.
- O2 [periplasm] + R788 (Fostamatinib) [periplasm] -> CO2 [periplasm] + H+ [cytosol] + phosphate [cytosol] + R406 [periplasm]. Glycerone Phosphate Phosphohydrolase (Fostamatinib), periplasmatic, no gene assigned.
- 4-Hydroxyalprazolam Glucuronide + H2O -> 4-Hydroxyalprazolam + D-glucuronate in the cytosol. 4-Hydroxyalprazolam Glucuronide beta-glucuronidase, encoded by 500638.3.2773_56.peg.
- Alpha-Hydroxyalprazolam Glucuronide + H2O -> Alpha-Hydroxyalprazolam + D-glucuronate in the cytosol. Alpha-Hydroxyalprazolam Glucuronide beta-glucuronidase, encoded by 500638.3.2773_56.peg.
- Desmethylalfentanil Glucuronide (AM14 Glucuronide) + H2O -> Desmethylalfentanil (AM14) + D-glucuronate + H+ in the cytosol. Desmethylalfentanil Glucuronide (AM14 Glucuronide) beta-glucuronidase, encoded by 500638.3.2773_56.peg.
- AM1c-glucuronide (cyclosporine) + H2O -> AM1c (cyclosporine) + D-glucuronate in the cytosol. AM1c-glucuronide (cyclosporine) beta-glucuronidase, encoded by 500638.3.2773_56.peg.
- N-(4-Hydroxyphenyl)Propanamide Glucuronide (AM5 Glucuronide) + H2O -> N-(4-Hydroxyphenyl)Propanamide (AM5) + D-glucuronate + H+ in the cytosol. N-(4-Hydroxyphenyl)Propanamide Glucuronide (AM5 Glucuronide) beta-glucuronidase, encoded by 500638.3.2773_56.peg.
- Desmethylnoralfentanil Glucuronide (AM6 Glucuronide) + H2O -> Desmethylnoralfentanil (AM6) + D-glucuronate + H+ in the cytosol. Desmethylnoralfentanil Glucuronide (AM6 Glucuronide) beta-glucuronidase, encoded by 500638.3.2773_56.peg.
- Carboxylamiodarone Glucuronide (M19) + H2O -> Carboxylamiodarone (M12) + D-glucuronate + H+ in the cytosol. Carboxylamiodarone Glucuronide (M19) beta-glucuronidase, encoded by 500638.3.2773_56.peg.
- Amiodarone Glucuronide (M16) + H2O -> Amiodarone + D-glucuronate + H+ in the cytosol. Amiodarone Glucuronide (M16) beta-glucuronidase, encoded by 500638.3.2773_56.peg.
- Amantadine M6 Glucuronide + H2O -> Oxidation Product Of M3 M6 + D-glucuronate in the cytosol. Amantadine M6 Glucuronide beta-glucuronidase, encoded by 500638.3.2773_56.peg.
- 4-Aminobenzoylglycine Glucuronide + H2O -> 4-Aminobenzoylglycine + D-glucuronate in the cytosol. 4-Aminobenzoylglycine Glucuronide beta-glucuronidase, encoded by 500638.3.2773_56.peg.
- atorvastatin-acyl-glucuronide / G2 -> atorvastatin-lactone + D-glucuronate in the cytosol. atorvastatin-acyl-glucuronide / G2 beta-glucuronidase, encoded by 500638.3.2773_56.peg.
- atorvastatin-ether-glucuronide -G1 + 2 H2O -> atorvastatin-acid + 2 D-glucuronate in the cytosol. atorvastatin-ether-glucuronide -G1 beta-glucuronidase, encoded by 500638.3.2773_56.peg.
- atorvastatin-lactone-ether-glucuronide / G3 + H2O -> atorvastatin-lactone + D-glucuronate in the cytosol. atorvastatin-lactone-ether-glucuronide / G3 beta-glucuronidase, encoded by 500638.3.2773_56.peg.
- Bis-(P-Hydroxy-Phenyl)-Pyridyl-2-Methane Glucuronide + H2O -> (Bis-(P-Hydroxyphenyl)-Pyridyl-2-Methane + D-glucuronate + H+ in the cytosol. Bis-(P-Hydroxy-Phenyl)-Pyridyl-2-Methane Glucuronide beta-glucuronidase, encoded by 500638.3.2773_56.peg.
- BILR M10 + H2O -> BILR 355 + D-glucuronate + H+ in the cytosol. BILR M10 beta-glucuronidase, encoded by 500638.3.2773_56.peg.
- BILR M12 + H2O -> BILR M7 + D-glucuronate + H+ in the cytosol. BILR M12 beta-glucuronidase, encoded by 500638.3.2773_56.peg.
- BILR M15 + H2O -> BILR M14 + D-glucuronate + H+ in the cytosol. BILR M15 beta-glucuronidase, encoded by 500638.3.2773_56.peg.
- BILR M16 + H2O -> BILR 355 + D-glucuronate + H+ in the cytosol. BILR M16 beta-glucuronidase, encoded by 500638.3.2773_56.peg.
- Bosentan Glucuronide + H2O -> Bosentan + D-glucuronate + H+ in the cytosol. Bosentan Glucuronide beta-glucuronidase, encoded by 500638.3.2773_56.peg.
- Benzoic Acid Glucuronide + H2O -> benzoate + D-glucuronate + H+ in the cytosol. Benzoic Acid Glucuronide beta-glucuronidase, encoded by 500638.3.2773_56.peg.
- S-carboxy ibuprofen glucuronide + H2O -> S-carboxy ibuprofen + D-glucuronate + H+ in the cytosol. S-carboxy ibuprofen beta-glucuronidase, encoded by 500638.3.2773_56.peg.
- Carbamazepine Glucuronide + H2O -> Carbamazepine + D-glucuronate in the cytosol. Carbamazepine Glucuronide beta-glucuronidase, encoded by 500638.3.2773_56.peg.
- CD6168 Glucuronide + H2O -> CD6168 + D-glucuronate + 2 H+ in the cytosol. CD6168 Glucuronide beta-glucuronidase, encoded by 500638.3.2773_56.peg.
- Chloramphenicol 3-Glucuronide + H2O -> Chloramphenicol + D-glucuronate in the cytosol. Chloramphenicol 3-Glucuronide beta-glucuronidase, encoded by 500638.3.2773_56.peg.
- Chloramphenicol + H+ + NADPH <-> H2O + NADP+ + Nitrosochloramphenicol in the cytosol. Chloramphenicol Microbiota nitroreduction, encoded by 500638.3.1019.peg.
- Carboxycelecoxib Glucuronide + H2O -> Carboxycelecoxib + D-glucuronate + H+ in the cytosol. Carboxycelecoxib Glucuronide beta-glucuronidase, encoded by 500638.3.2773_56.peg.
- Celecoxib Glucuronide + H2O -> Celecoxib + D-glucuronate in the cytosol. Celecoxib Glucuronide beta-glucuronidase, encoded by 500638.3.2773_56.peg.
- Clopidogrel Acyl-Beta-D-Glucuronide + H2O -> Clopidogrel Carboxylic Acid + D-glucuronate in the cytosol. Clopidogrel Acyl-Beta-D-Glucuronide beta-glucuronidase, encoded by 500638.3.2773_56.peg.
- cerivastatin-M1-glucuronide + H2O -> cerivastatin-M1 + D-glucuronate in the cytosol. cerivastatin-M1-glucuronide beta-glucuronidase, encoded by 500638.3.2773_56.peg.
- cerivastatin-M23-glucuronide + H2O -> cerivastatin-M23 + D-glucuronate in the cytosol. cerivastatin-M23-glucuronide beta-glucuronidase, encoded by 500638.3.2773_56.peg.
- Clonazepam + 3 H+ + 3 NADPH <-> 7-Aminoclonazepam + 2 H2O + 3 NADP+ in the cytosol. Clonazepam Microbiota nitroreduction, encoded by 500638.3.1019.peg.
- Deaminated Amiodarone Glucuronide (M14) + H2O -> Deaminated Amiodarone (M5) + D-glucuronate in the cytosol. Deaminated Amiodarone Glucuronide (M14) beta-glucuronidase, encoded by 500638.3.2773_56.peg.
- Diclofenac Acyl Glucuronide + H2O -> Diclofenac + D-glucuronate + H+ in the cytosol. Diclofenac Acyl Glucuronide beta-glucuronidase, encoded by 500638.3.2773_56.peg.
- Di-N-Desethylamiodarone Glucuronide Conjugate (DDEA_Glc) + H2O -> Di-N-Desethylamiodarone (DDEA) + D-glucuronate in the cytosol. Di-N-Desethylamiodarone Glucuronide Conjugate (DDEA_Glc) beta-glucuronidase, encoded by 500638.3.2773_56.peg.
- Desmethylastemozole Glucuronide + H2O -> Desmethylastemizole + D-glucuronate in the cytosol. Desmethylastemozole Glucuronide beta-glucuronidase, encoded by 500638.3.2773_56.peg.
- Digoxin 16-Glucuronide + H2O -> Digoxin + D-glucuronate + H+ in the cytosol. Digoxin 16-Glucuronide beta-glucuronidase, encoded by 500638.3.2773_56.peg.
- Deleobuvir Glucuronide + H2O -> Deleobuvir + D-glucuronate + 2 H+ in the cytosol. Deleobuvir Glucuronide beta-glucuronidase, encoded by 500638.3.2773_56.peg.
- Donepezil Metabolite M11 + H2O -> 6-O-Desmethyldonepezil + D-glucuronate in the cytosol. Donepezil Metabolite M11 beta-glucuronidase, encoded by 500638.3.2773_56.peg.
- Donepezil Metabolite M12 + H2O -> 5-O-Desmethyl Donepezil + D-glucuronate in the cytosol. Donepezil Metabolite M12 beta-glucuronidase, encoded by 500638.3.2773_56.peg.
- Donepezil Metabolite M13 + H2O -> Donepezil Metabolite M9 + D-glucuronate in the cytosol. Donepezil Metabolite M13 beta-glucuronidase, encoded by 500638.3.2773_56.peg.
- Donepezil Metabolite M14 + H2O -> Donepezil Metabolite M9 + D-glucuronate in the cytosol. Donepezil Metabolite M14 beta-glucuronidase, encoded by 500638.3.2773_56.peg.
- Etravarine Dihydroxylated Glucuronide + H2O -> Etravarine Dihydroxylated (M4, M5, M6) + D-glucuronate + H+ in the cytosol. Etravarine Dihydroxylated Glucuronide beta-glucuronidase, encoded by 500638.3.2773_56.peg.
- Dihydroxyvoriconazole Glucuronide + H2O -> Dihydroxyvoriconazole + D-glucuronate + H+ in the cytosol. Dihydroxyvoriconazole Glucuronide beta-glucuronidase, encoded by 500638.3.2773_56.peg.
- Dextrorphan O-Glucuronide + H2O -> Dextrorphan + D-glucuronate + H+ in the cytosol. Dextrorphan O-Glucuronide beta-glucuronidase, encoded by 500638.3.2773_56.peg.
- Efavirenz Glucuronide + H2O -> Efavirenz + D-glucuronate + H+ in the cytosol. Efavirenz Glucuronide beta-glucuronidase, encoded by 500638.3.2773_56.peg.
- Eltrombopag Glucuronide (M2) + H2O -> Eltrombopag + D-glucuronate + H+ in the cytosol. Eltrombopag Glucuronide (M2) beta-glucuronidase, encoded by 500638.3.2773_56.peg.
- Eltrombopag M4 (Glucuronide Conjugate) + H2O -> D-glucuronate + H+ + Sb_Y (Intermediate Of M4) in the cytosol. Eltrombopag M4 (Glucuronide Conjugate) beta-glucuronidase, encoded by 500638.3.2773_56.peg.
- 17beta-estradiol 3-glucosiduronic acid + H2O -> Estradiol c + D-glucuronate + H+ in the cytosol. Estradiol-17-glucuronide beta-glucuronidase, encoded by 500638.3.2773_56.peg.
- 16-Glucuronide-estriol + H2O -> Estriol c + D-glucuronate + H+ in the cytosol. Estriol-16-glucuronide beta-glucuronidase, encoded by 500638.3.2773_56.peg.
- estrone 3-glucosiduronic acid + H2O -> Estrone cytosol + D-glucuronate + H+ in the cytosol. Estrone-3-glucuronide beta-glucuronidase, encoded by 500638.3.2773_56.peg.
- Ezetimibe Glucuronide + H2O -> Ezetimibe + D-glucuronate in the cytosol. Ezetimibe Glucuronide beta-glucuronidase, encoded by 500638.3.2773_56.peg.
- 5-Fluorocytosine + H2O + H+ -> 5-Fluorouracil + Ammonium in the cytosol. Cytosine Deaminase (5-Fluorocytosine), encoded by 500638.3.3085.peg.
- fluvstatin-glucuronide + H2O -> fluvastatin + D-glucuronate in the cytosol. fluvstatin-glucuronide beta-glucuronidase, encoded by 500638.3.2773_56.peg.
- des-isopropyl-dihydro-fluvastatin-tetranor-glucuronide + H2O -> des-isopropyl-dihydro-fluvastatin-tetranor + D-glucuronate in the cytosol. des-isopropyl-dihydro-fluvastatin-tetranor-glucuronide beta-glucuronidase, encoded by 500638.3.2773_56.peg.
- Galantamine Glucuronide + H2O -> D-glucuronate + Galantamine in the cytosol. Galantamine Glucuronide beta-glucuronidase, encoded by 500638.3.2773_56.peg.
- Gemfibrozil 1-O-Beta-Glucuronide + H2O -> D-glucuronate + Gemfibrozil + H+ in the cytosol. Gemfibrozil 1-O-Beta-Glucuronide beta-glucuronidase, encoded by 500638.3.2773_56.peg.
- M3 Glucuronide + H2O -> D-glucuronate + Gemfibrozil M3 (Benzoic Acid Metabolite) + H+ in the cytosol. M3 Glucuronide beta-glucuronidase, encoded by 500638.3.2773_56.peg.
- M2 Glucuronide + H2O -> D-glucuronate + Gemfibrozil M2 (Benzyl Alcohol Metabolite) + H+ in the cytosol. M2 Glucuronide beta-glucuronidase, encoded by 500638.3.2773_56.peg.
- M1 Glucuronide + H2O -> D-glucuronate + Gemfibrozil M1 (4-Ring Hydroxylated Metabolite) + H+ in the cytosol. M1 Glucuronide beta-glucuronidase, encoded by 500638.3.2773_56.peg.
- glucuronide-thiomethyl-acetaminophen conjugate + H2O -> D-glucuronate + thiomethyl-conjugate-acetaminophen in the cytosol. glucuronide-thiomethyl-acetaminophen conjugate beta-glucuronidase, encoded by 500638.3.2773_56.peg.
- ATP [cytosol] + H2O [cytosol] + potassium [periplasm] -> ADP [cytosol] + H+ [periplasm] + potassium [cytosol] + phosphate [cytosol]. H+/K+ Gastric/Non-Gastric P-ATPase And ABC ATPase, periplasmatic (EC 3.6.3.10, 3.6.3.12), no gene assigned.
- H2O + Hesperetin 3,7-Diglucuronide -> D-glucuronate + Hesperetin 7-O-Glucuronide (Aglycone Of Hesperidin) in the cytosol. Hesperetin 3 7-Diglucuronide beta-glucuronidase, encoded by 500638.3.2773_56.peg.
- H2O + Hesperetin 7-O-Glucuronide (Aglycone Of Hesperidin) -> D-glucuronate + Hesperetin in the cytosol. Hesperetin 7-O-Glucuronide (Aglycone Of Hesperidin) beta-glucuronidase, encoded by 500638.3.2773_56.peg.
- H2O + Hesperetin 3,7-Diglucuronide -> D-glucuronate + Hesperetin 3-O-Glucuronide (Aglycone Of Hesperidin) in the cytosol. Hesperetin 3 7-Diglucuronide beta-glucuronidase, encoded by 500638.3.2773_56.peg.
- H2O + Hesperetin 3-O-Glucuronide (Aglycone Of Hesperidin) -> D-glucuronate + Hesperetin in the cytosol. Hesperetin 3-O-Glucuronide (Aglycone Of Hesperidin) beta-glucuronidase, encoded by 500638.3.2773_56.peg.
- H2O + Hesperetin 3-O-Glucuronide 7-Sulfate -> D-glucuronate + H+ + Hesperetin 7-O-Sulfate in the cytosol. Hesperetin 3-O-Glucuronide 7-Sulfate beta-glucuronidase, encoded by 500638.3.2773_56.peg.
- H2O + Hesperetin 7-O-Glucuronide 3-Sulfate -> D-glucuronate + H+ + Hesperetin 3-O-Sulfate in the cytosol. Hesperetin 7-O-Glucuronide 3-Sulfate beta-glucuronidase, encoded by 500638.3.2773_56.peg.
- H2O + ibuprofen acyl glucuronide -> D-glucuronate + H+ + ibuprofen-S in the cytosol. ibuprofen acyl glucuronide beta-glucuronidase, encoded by 500638.3.2773_56.peg.
- H2O + Indomethacin Glucuronide -> D-glucuronate + H+ + Indomethacin in the cytosol. Indomethacin Glucuronide beta-glucuronidase, encoded by 500638.3.2773_56.peg.
- H2O + Indanyl Glucuronide M1 -> D-glucuronate + H+ + Indinavir in the cytosol. Indanyl Glucuronide M1 beta-glucuronidase, encoded by 500638.3.2773_56.peg.
- H2O + Isosorbide 5-Mononitrate 2-Beta-D-Glucuronide -> D-glucuronate + Isosorbide 5-Mononitrate in the cytosol. Isosorbide 5-Mononitrate 2-Beta-D-Glucuronide beta-glucuronidase, encoded by 500638.3.2773_56.peg.
- H2O + Ketoprofen Glucuronide -> D-glucuronate + H+ + Ketoprofen (2-(3-Benzoylphenyl)Propionic Acid) in the cytosol. Ketoprofen Glucuronide beta-glucuronidase, encoded by 500638.3.2773_56.peg.
- H2O + Losartan-N1-glucuronide -> D-glucuronate + H+ + Losartan in the cytosol. Losartan-N1-glucuronide beta-glucuronidase, encoded by 500638.3.2773_56.peg.
- H2O + Losartan-M4 (glucuronide derivative) -> D-glucuronate + H+ + Losartan-E3174/ losartan-M6 in the cytosol. Losartan-M4 (glucuronide derivative) beta-glucuronidase, encoded by 500638.3.2773_56.peg.
- H2O + Losartan-N2-glucuronide / Losartan-M7 -> D-glucuronate + H+ + Losartan in the cytosol. Losartan-N2-glucuronide / Losartan-M7 beta-glucuronidase, encoded by 500638.3.2773_56.peg.
- H2O + Midazolam-Glucuronide -> D-glucuronate + H+ + Midazolam in the cytosol. Midazolam-glucuronide beta-glucuronidase, encoded by 500638.3.2773_56.peg.
- H2O + Midazolam Glucuronide -> D-glucuronate + Midazolam in the cytosol. Midazolam Glucuronide beta-glucuronidase, encoded by 500638.3.2773_56.peg.
- H2O + Misonidazole Glucuronide -> D-glucuronate + Misonidazole in the cytosol. Misonidazole Glucuronide beta-glucuronidase, encoded by 500638.3.2773_56.peg.
- H2O + Morphine 3-Glucuronide -> D-glucuronate + H+ + Morphine in the cytosol. Morphine 3-Glucuronide beta-glucuronidase, encoded by 500638.3.2773_56.peg.
- H2O + Morphine 6-Glucuronide -> D-glucuronate + H+ + Morphine in the cytosol. Morphine 6-Glucuronide beta-glucuronidase, encoded by 500638.3.2773_56.peg.
- H2O + Metronidazole Beta-D-Glucuronide -> D-glucuronate + Metronidazole in the cytosol. Metronidazole Beta-D-Glucuronide beta-glucuronidase, encoded by 500638.3.2773_56.peg.
- H2O + Nisoldipine (M5) Glucuronide -> D-glucuronate + H+ + Nisoldipine (M5) in the cytosol. Nisoldipine (M5) Glucuronide beta-glucuronidase, encoded by 500638.3.2773_56.peg.
- H2O + H+ + Norverapamil Glucuronide -> D-glucuronate + Norverapamil in the cytosol. Norverapamil Glucuronide beta-glucuronidase, encoded by 500638.3.2773_56.peg.
- Norverapamil [cytosol] -> Norverapamil [periplasm]. beta-glucuronidase reaction product export Norverapamil, periplasmatic, no gene assigned.
- 3 H+ + 3 NADPH + Nitrazepam, Benzalin, Neozepam <-> 7-Amino Nitrozepam + 2 H2O + 3 NADP+ in the cytosol. Nitrazepam Microbiota nitroreduction, encoded by 500638.3.1019.peg.
- N-Hydroxylated Phenacetin Glucuronide + H2O -> N-Hydroxylated Phenacetin + D-glucuronate in the cytosol. N-Hydroxylated Phenacetin Glucuronide beta-glucuronidase, encoded by 500638.3.2773_56.peg.
- H2O + O-Desmethylepigalantamine Glucuronide -> D-glucuronate + O-Desmethylepigalantamine in the cytosol. O-Desmethylepigalantamine Glucuronide beta-glucuronidase, encoded by 500638.3.2773_56.peg.
- H2O + O-Desmethylgalantamine Glucuronide -> D-glucuronate + O-Desmethylgalantamine in the cytosol. O-Desmethylgalantamine Glucuronide beta-glucuronidase, encoded by 500638.3.2773_56.peg.
- H2O + Etravarine Monohydroxylated Glucuronide (M7) -> D-glucuronate + H+ + Etravarine Monohydroxylated (M1, M2, M3) in the cytosol. Etravarine Monohydroxylated Glucuronide (M7) beta-glucuronidase, encoded by 500638.3.2773_56.peg.
- H2O + Phenobarbital O-Glucuronide -> D-glucuronate + P-Hydroxyphenobarbital in the cytosol. Phenobarbital O-Glucuronide beta-glucuronidase, encoded by 500638.3.2773_56.peg.
- H2O + 3-(3-Hydroxyphenyl)Propionate Glucuronide -> D-glucuronate + p-hydroxyphenylpropionic acid in the cytosol. 3-(3-Hydroxyphenyl)Propionate Glucuronide beta-glucuronidase, encoded by 500638.3.2773_56.peg.
- H2O + Phenacetin Glucuronide -> N-Hydroxylated Phenacetin + D-glucuronate in the cytosol. Phenacetin Glucuronide beta-glucuronidase, encoded by 500638.3.2773_56.peg.
- H2O + Probenecid Acyl Beta-D-Glucuronide -> D-glucuronate + H+ + Probenecid in the cytosol. Probenecid Acyl Beta-D-Glucuronide beta-glucuronidase, encoded by 500638.3.2773_56.peg.
- H2O + Prontosil Glucuronide -> D-glucuronate + Prontosil in the cytosol. Prontosil Glucuronide beta-glucuronidase, encoded by 500638.3.2773_56.peg.
- H2O + Propranolol Glucuronide -> D-glucuronate + Propranolol in the cytosol. Propranolol Glucuronide beta-glucuronidase, encoded by 500638.3.2773_56.peg.
- H2O + Paroxetine Mii Glucuronide -> D-glucuronate + H+ + Paroxetine Mii in the cytosol. Paroxetine Mii Glucuronide beta-glucuronidase, encoded by 500638.3.2773_56.peg.
- H2O + Paroxetine Mi Glucuronide -> D-glucuronate + H+ + Paroxetine Mi in the cytosol. Paroxetine Mi Glucuronide beta-glucuronidase, encoded by 500638.3.2773_56.peg.
- 2 H2O + pitavastatin-glucuronide -> 2 D-glucuronate + 2 H+ + pitavastatin in the cytosol. pitavastatin-glucuronide beta-glucuronidase, encoded by 500638.3.2773_56.peg.
- H2O + pravastatin glucuronide -> D-glucuronate + pravastatin in the cytosol. pravastatin glucuronide beta-glucuronidase, encoded by 500638.3.2773_56.peg.
- H2O + Lactam N-Glucuronide Of R406 -> D-glucuronate + H+ + R406 in the cytosol. Lactam N-Glucuronide Of R406 beta-glucuronidase, encoded by 500638.3.2773_56.peg.
- H2O + Glucuronide R529 -> D-glucuronate + H+ + R529 in the cytosol. Glucuronide R529 beta-glucuronidase, encoded by 500638.3.2773_56.peg.
- H2O + regorafenib-N-ß-glucuronide -> D-glucuronate + H+ + Regorafenib in the cytosol. Regorafenib-glucuronide beta-glucuronidase, encoded by 500638.3.2773_56.peg.
- H2O + Repaglinide Acyl-Beta-D-Glucuronide -> D-glucuronate + H+ + Repaglinide in the cytosol. Repaglinide Acyl-Beta-D-Glucuronide beta-glucuronidase, encoded by 500638.3.2773_56.peg.
- H2O + SKF 104557 Carbamyl Glucuronide -> CO2 + D-glucuronate + H+ + SKF 104557 (N-Despropyl Ropinirole) in the cytosol. SKF 104557 Carbamyl Glucuronide beta-glucuronidase, encoded by 500638.3.2773_56.peg.
- H2O + SKF 96990 Glucuronide -> D-glucuronate + SKF 96990 in the cytosol. SKF 96990 Glucuronide beta-glucuronidase, encoded by 500638.3.2773_56.peg.
- H2O + SKF 89124 Glucuronide -> D-glucuronate + Hydroxy Ropinirole in the cytosol. SKF 89124 Glucuronide beta-glucuronidase, encoded by 500638.3.2773_56.peg.
- 2 H2O + rosuvastatin-glucuronide -> 2 D-glucuronate + 2 H+ + rosuvastatin in the cytosol. rosuvastatin-glucuronide beta-glucuronidase, encoded by 500638.3.2773_56.peg.
- R-6-Hydroxywarfarin Glucuronate + H2O -> R-6-Hydroxywarfarin + D-glucuronate + 2 H+ in the cytosol. R-6-Hydroxywarfarin Glucuronate beta-glucuronidase, encoded by 500638.3.2773_56.peg.
- R-7-Hydroxy Warfarin Glucuronate + H2O -> R-7-Hydroxywarfarin + D-glucuronate + 2 H+ in the cytosol. R-7-Hydroxy Warfarin Glucuronate beta-glucuronidase, encoded by 500638.3.2773_56.peg.
- R-8-Hydroxywarfarin Glucuronate + H2O -> R-8-Hydroxywarfarin + D-glucuronate + 2 H+ in the cytosol. R-8-Hydroxywarfarin Glucuronate beta-glucuronidase, encoded by 500638.3.2773_56.peg.
- H2O + SCH 488128 -> Ezetimibe + D-glucuronate in the cytosol. SCH 488128 beta-glucuronidase, encoded by 500638.3.2773_56.peg.
- H2O + SCH 57871 Glucuronide -> D-glucuronate + SCH 57871 in the cytosol. SCH 57871 Glucuronide beta-glucuronidase, encoded by 500638.3.2773_56.peg.
- H2O + Nw 1689 Acyl Glucuronide -> D-glucuronate + H+ + Nw 1689 (N-Dealkylated Safinamide) in the cytosol. Nw 1689 Acyl Glucuronide beta-glucuronidase, encoded by 500638.3.2773_56.peg.
- H2O + Sulfathiazole Glucuronide -> D-glucuronate + Sulfathiazole in the cytosol. Sulfathiazole Glucuronide beta-glucuronidase, encoded by 500638.3.2773_56.peg.
- H2O + simvastatin-acyl-glucuronide -> D-glucuronate + H+ + simvastatin dihydroxy acid form in the cytosol. simvastatin-acyl-glucuronide beta-glucuronidase, encoded by 500638.3.2773_56.peg.
- H2O + 2-Sulfamoylacetylphenol Glucuronide -> D-glucuronate + H+ + 2-Sulfamoylacetylphenol in the cytosol. 2-Sulfamoylacetylphenol Glucuronide beta-glucuronidase, encoded by 500638.3.2773_56.peg.
- H2O + SN38 glucuronide -> D-glucuronate + H+ + SN-38 in the cytosol. SN38 glucuronide beta-glucuronidase, encoded by 500638.3.2773_56.peg.
- H2O + Sulfinpyrazone Glucuronide -> D-glucuronate + Sulfinpyrazone in the cytosol. Sulfinpyrazone Glucuronide beta-glucuronidase, encoded by 500638.3.2773_56.peg.
- H2O + Sulfinpyrazone Sulfone Glucuronide -> D-glucuronate + Sulfinpyrazone Sulfone in the cytosol. Sulfinpyrazone Sulfone Glucuronide beta-glucuronidase, encoded by 500638.3.2773_56.peg.
- H2O + Sitagliptin M3 (Ether Glucuronide Conjugate Of A Hydroxylated Derivative) -> D-glucuronate + Sitagliptin in the cytosol. Sitagliptin M3 (Ether Glucuronide Conjugate Of A Hydroxylated Derivative) beta-glucuronidase, encoded by 500638.3.2773_56.peg.
- H2O + H+ + Sitagliptin M4 (N-Carbomyl Glucuronide Conjugate) -> CO2 + D-glucuronate + Sitagliptin in the cytosol. Sitagliptin M4 (N-Carbomyl Glucuronide Conjugate) beta-glucuronidase, encoded by 500638.3.2773_56.peg.
- S-4-Hydroxywarfarin Glucuronate + H2O -> S-4-Hydroxywarfarin + D-glucuronate + 2 H+ in the cytosol. S-4-Hydroxywarfarin Glucuronate beta-glucuronidase, encoded by 500638.3.2773_56.peg.
- S-6-Hydroxywarfarin Glucuronate + H2O -> S-6-Hydroxywarfarin + D-glucuronate + 2 H+ in the cytosol. S-6-Hydroxywarfarin Glucuronate beta-glucuronidase, encoded by 500638.3.2773_56.peg.
- H2O + N-(2-Methyl-3-Chlorophenyl)-Anthranilic Acid -> D-glucuronate + H+ + Tolfenamic Acid in the cytosol. N-(2-Methyl-3-Chlorophenyl)-Anthranilic Acid beta-glucuronidase, encoded by 500638.3.2773_56.peg.
- H2O + Troglitazone Glucuronide -> D-glucuronate + Troglitazone in the cytosol. Troglitazone Glucuronide beta-glucuronidase, encoded by 500638.3.2773_56.peg.
- 2 H+ [periplasm] + NADH [cytosol] + NADP+ [cytosol] -> 2 H+ [cytosol] + NAD+ [cytosol] + NADPH [cytosol]. NAD(P) transhydrogenase, periplasmatic (EC 1.6.1.1), no gene assigned.
- H2O + N-(2-Hydroxymethyl-3-Chlorophenyl)-Anthranilic Acid -> D-glucuronate + H+ + Tolfenamic Acid 2 in the cytosol. N-(2-Hydroxymethyl-3-Chlorophenyl)-Anthranilic Acid beta-glucuronidase, encoded by 500638.3.2773_56.peg.
- H2O + N-(2-Hydroxymethyl-3-Chloro-4-Hydroxyphenyl)-Anthranilic Acid -> D-glucuronate + H+ + Tolfenamic Acid 2A in the cytosol. N-(2-Hydroxymethyl-3-Chloro-4-Hydroxyphenyl)-Anthranilic Acid beta-glucuronidase, encoded by 500638.3.2773_56.peg.
- H2O + N-(2-Formyl-3-Chlorophenyl) Anthranilic Acid -> D-glucuronate + H+ + Tolfenamic Acid 3 in the cytosol. N-(2-Formyl-3-Chlorophenyl) Anthranilic Acid beta-glucuronidase, encoded by 500638.3.2773_56.peg.
- H2O + Tolfenamic Acid M4A -> D-glucuronate + H+ + Tolfenamic Acid 1A in the cytosol. Tolfenamic Acid M4A beta-glucuronidase, encoded by 500638.3.2773_56.peg.
- H2O + N-(2-Methyl-3- Chloro-4-Hydroxyphenyl)-Anthranilic Acid -> D-glucuronate + H+ + Tolfenamic Acid 1A in the cytosol. N-(2-Methyl-3- Chloro-4-Hydroxyphenyl)-Anthranilic Acid beta-glucuronidase, encoded by 500638.3.2773_56.peg.
- H2O + Tolfenamic Acid M5A -> D-glucuronate + Tolfenamic Acid 1B in the cytosol. Tolfenamic Acid M5A beta-glucuronidase, encoded by 500638.3.2773_56.peg.
- H2O + Tolfenamic Acid M5B -> D-glucuronate + N-(2-Methyl-3-Chloro-5-Hydroxyphenyl)-Anthranilic Acid in the cytosol. Tolfenamic Acid M5B beta-glucuronidase, encoded by 500638.3.2773_56.peg.
- H2O + N-(2-Methyl-3-Chloro-5-Hydroxyphenyl)-Anthranilic Acid -> D-glucuronate + H+ + Tolfenamic Acid 1B in the cytosol. N-(2-Methyl-3-Chloro-5-Hydroxyphenyl)-Anthranilic Acid beta-glucuronidase, encoded by 500638.3.2773_56.peg.
- H2O + N-(2-Carboxy-3-Chlorophenyl)-Anthranilic Acid -> D-glucuronate + H+ + Tolfenamic Acid 4 in the cytosol. N-(2-Carboxy-3-Chlorophenyl)-Anthranilic Acid beta-glucuronidase, encoded by 500638.3.2773_56.peg.
- H2O + N-(2-Methyl-3-Chloro-4-Metoxyphenyl)-Anthranilic Acid -> D-glucuronate + H+ + Tolfenamic Acid 1X in the cytosol. N-(2-Methyl-3-Chloro-4-Metoxyphenyl)-Anthranilic Acid beta-glucuronidase, encoded by 500638.3.2773_56.peg.
- H2O + Telmisartan Glucuronide -> D-glucuronate + H+ + Telmisartan in the cytosol. Telmisartan Glucuronide beta-glucuronidase, encoded by 500638.3.2773_56.peg.
- H2O + Tolcapone N-Acetyl Amino Glucuronide -> D-glucuronate + Tolcapone N-Acetyl Amino Metabolite in the cytosol. Tolcapone N-Acetyl Amino Glucuronide beta-glucuronidase, encoded by 500638.3.2773_56.peg.
- H2O + Tolcapone Amine Glucuronide -> D-glucuronate + Tolcapone Amine Derivative in the cytosol. Tolcapone Amine Glucuronide beta-glucuronidase, encoded by 500638.3.2773_56.peg.
- H2O + Tolcapone 3-Beta-D-Glucuronide -> D-glucuronate + Tolcapone in the cytosol. Tolcapone 3-Beta-D-Glucuronide beta-glucuronidase, encoded by 500638.3.2773_56.peg.
- H2O + Tempol 1-O-Glucuronide And 4-O-Glucoside -> D-glucuronate + H+ + Tempol 4-O-Glucoside in the cytosol. Tempol 1-O-Glucuronide And 4-O-Glucoside beta-glucuronidase, encoded by 500638.3.2773_56.peg.
- H2O + Tempol 4-O-Glucuronide -> D-glucuronate + H+ + Tempol Hydroxylamine in the cytosol. Tempol 4-O-Glucuronide beta-glucuronidase, encoded by 500638.3.2773_56.peg.
- H2O + thiomethyl-sulphoxide-acetaminophen-glucuronide -> D-glucuronate + thiomethyl-sulphoxide-conjugate-acetaminophen in the cytosol. thiomethyl-sulphoxide-acetaminophen-glucuronide beta-glucuronidase, encoded by 500638.3.2773_56.peg.
- 2 S-Adenosyl-L-homocysteine + Eltrombopag M3 (Glucuronide Conjugate) + 4 H+ + 2 NADH -> 2 S-Adenosyl-L-methionine + D-glucuronate + 2 NAD+ + Sb-611855 (Intermediate Of M3) in the cytosol. Eltrombopag M3 (Glucuronide Conjugate) beta-glucuronidase, encoded by 500638.3.2773_56.peg.
- S-Adenosyl-L-methionine + glucuronide-conjugate of 3-methoxy-acetaminophen + H2O -> 3-methoxy-acetaminophen + S-Adenosyl-L-homocysteine + D-glucuronate + H+ in the cytosol. glucuronide-conjugate of 3-methoxy-acetaminophen beta-glucuronidase, encoded by 500638.3.2773_56.peg.

Subsystem: Drug metabolism